AGORA2 Salmonella enterica subsp enterica serovar Montevideo str SARB30: Pyrimidine synthesis
Organism: Salmonella enterica subsp enterica serovar Montevideo str SARB30
23 reactions and 21 genes.

reaction | equation | compartment | EC | gene rule | PMID
CBPS: Carbamoyl-Phosphate Synthase (Glutamine-Hydrolysing) | 2 ATP + L-glutamine + Water + Bicarbonate → 2 ADP + Carbamoyl phosphate + L-glutamate + 2 proton + hydrogenphosphate | cytosol | 6.3.5.5 | 749947.3.472_1.peg or 749947.3.473_4.peg | -
ASPCT: aspartate carbamoyltransferase | L-aspartate + Carbamoyl phosphate → N-Carbamoyl-L-aspartate + proton + hydrogenphosphate | cytosol | 2.1.3.2 | 749947.3.1373_5.peg | -
DHORTS: Dihydroorotase | (S)-dihydroorotate + Water ⇌ N-Carbamoyl-L-aspartate + proton | cytosol | 3.5.2.3 | 749947.3.1994_6.peg | -
CTPS2: CTP Synthase (Glutamine) | ATP + L-glutamine + Water + UTP → ADP + CTP + L-glutamate + 2 proton + hydrogenphosphate | cytosol | 6.3.4.2 | 749947.3.741_19.peg | -
DHORD2: dihydoorotic acid dehydrogenase (quinone8) | (S)-dihydroorotate + Ubiquinone-8 → Orotate + Ubiquinol-8 | cytosol | 1.3.5.2 | 749947.3.1887_12.peg | -
OROTPT: Orotidine-5-phosphate pyrophosphate phosphoribosyltransferase | Orotate + 5-Phospho-alpha-D-ribose 1-diphosphate → Orotidine 5-phosphate + Diphosphate | cytosol | 2.4.2.10 | 749947.3.3879_13.peg | -
OMPDC: Orotidine-5-Phosphate Decarboxylase | proton + Orotidine 5-phosphate → Carbon dioxide + UMP | cytosol | 4.1.1.23 | 749947.3.3635_14.peg | -
DHORD5: dihydroorotic acid (menaquinone-8) | (S)-dihydroorotate + Menaquinone 8 → Menaquinol 8 + Orotate | cytosol | 1.3.5.2 | 749947.3.1887_12.peg | -
URIK1: Uridine Kinase (ATP:Uridine) | ATP + Uridine → ADP + proton + UMP | cytosol | 2.7.1.213, 2.7.1.48 | SEEM030_RS44720 or WP_000132082.1 or (WP_000806772.1 or SEEM030_RS27920) | -
URIK10: cytidine kinase (dCTP:Cytidine) | Cytidine + dCTP → CMP + dCDP + proton | cytosol | 2.7.1.48 | SEEM030_RS44720 or (SEEM030_RS27920 or WP_000806772.1) | -
URIK11: cytidine kinase (dUTP:Cytidine) | Cytidine + dUTP → CMP + dUDP + proton | cytosol | 2.7.1.48 | SEEM030_RS44720 or (WP_000806772.1 or SEEM030_RS27920) | -
URIK12: cytidine kinase (dATP:Cytidine) | Cytidine + dATP → CMP + dADP + proton | cytosol | 2.7.1.48 | SEEM030_RS44720 or (SEEM030_RS27920 or WP_000806772.1) | -
URIK13: cytidine kinase (dGTP:Cytidine) | Cytidine + dGTP → CMP + dGDP + proton | cytosol | 2.7.1.48 | SEEM030_RS44720 or (WP_000806772.1 or SEEM030_RS27920) | -
URIK14: cytidine kinase (dTTP:Cytidine) | Cytidine + dTTP → CMP + dTDP + proton | cytosol | 2.7.1.48 | SEEM030_RS44720 or (SEEM030_RS27920 or WP_000806772.1) | -
URIK2: uridine kinase (GTP:Uridine) | GTP + Uridine → GDP + proton + UMP | cytosol | 2.7.1.48 | SEEM030_RS44720 or WP_000132082.1 or (WP_000806772.1 or SEEM030_RS27920) | -
URIK3: uridine kinase (ITP:Uridine) | ITP(3-) + Uridine → proton + IDP(3-) + UMP | cytosol | 2.7.1.48 | SEEM030_RS44720 or WP_000132082.1 or (SEEM030_RS27920 or WP_000806772.1) | -
URIK4: uridine kinase (UTP:Uridine) | Uridine + UTP → proton + UDP + UMP | cytosol | 2.7.1.48 | SEEM030_RS44720 or (SEEM030_RS27920 or WP_000806772.1) | -
URIK5: uridine kinase (dCTP:Uridine) | dCTP + Uridine → dCDP + proton + UMP | cytosol | 2.7.1.48 | SEEM030_RS44720 or (WP_000806772.1 or SEEM030_RS27920) | -
URIK6: uridine kinase (dUTP:Uridine) | dUTP + Uridine → dUDP + proton + UMP | cytosol | 2.7.1.48 | SEEM030_RS44720 or (WP_000806772.1 or SEEM030_RS27920) | -
URIK7: uridine kinase (dATP:Uridine) | dATP + Uridine → dADP + proton + UMP | cytosol | 2.7.1.48 | SEEM030_RS44720 or (SEEM030_RS27920 or WP_000806772.1) | -
URIK8: uridine kinase (dGTP:Uridine) | dGTP + Uridine → dGDP + proton + UMP | cytosol | 2.7.1.48 | SEEM030_RS44720 or (SEEM030_RS27920 or WP_000806772.1) | -
URIK9: uridine kinase (dTTP:Uridine) | dTTP + Uridine → dTDP + proton + UMP | cytosol | 2.7.1.48 | SEEM030_RS44720 or (WP_000806772.1 or SEEM030_RS27920) | -
YUMPS: yUMP synthetase | alpha-D-Ribose 5-phosphate + uracil ⇌ Water + Pseudouridine 5-phosphate | cytosol | 4.2.1.70 | (SEEM030_RS29650 and SEEM030_RS25105) or ((WP_000079130.1 or SEEM030_RS24535) and SEEM030_RS26435 and SEEM030_RS41655 and SEEM030_RS34060 and SEEM030_RS33785 and SEEM030_RS45195) | -

Genes: 749947.3.1373_5.peg, 749947.3.472_1.peg, 749947.3.473_4.peg, 749947.3.741_19.peg, 749947.3.1887_12.peg, 749947.3.1994_6.peg, 749947.3.3635_14.peg, 749947.3.3879_13.peg, SEEM030_RS44720, WP_000132082.1, WP_000806772.1, SEEM030_RS27920, SEEM030_RS29650, SEEM030_RS25105, WP_000079130.1, SEEM030_RS24535, SEEM030_RS26435, SEEM030_RS41655, SEEM030_RS34060, SEEM030_RS33785, SEEM030_RS45195